AAA028G02 (joshamilton/Hamilton_acI_2017): Phenylalanine metabolism
Organism: an organism or community that the file does not name
3 reactions and 3 genes.
The model file names no subsystems; reactions are grouped by the subsystem or pathway that their identifiers have in BiGG, VMH, KEGG or MetaCyc, so a group may be only a fragment of its pathway.

- L-Phenylalanine → Phenethylamine in the cytosol. L-Phenylalanine carboxy-lyase (EC 4.1.1.28, 4.1.1.53), encoded by AAA028G02_CDS_1846.
- Pyruvate + Acetaldehyde ⇌ 4-Hydroxy-2-oxovalerate in the cytosol. 4-hydroxy-2-oxopentanoate pyruvate-lyase (EC 4.1.3.39), encoded by AAA028G02_CDS_1354.
- L-Phenylalanine ⇌ Phenylpyruvate in the cytosol. L-Phenylalanine:2-oxoglutarate aminotransferase (EC 2.6.1.1, 2.6.1.5, 2.6.1.57), encoded by AAA028G02_CDS_2419 and unknown gene.

Genes: AAA028G02_CDS_1846, AAA028G02_CDS_1354, AAA028G02_CDS_2419